One subsystem of TBepi3475_SEED_model (joshamilton/Hamilton_acI_2017), a genome-scale metabolic model of an organism or community that the file does not name: 10 reactions and 8 genes.
The model file names no subsystems; reactions are grouped by the subsystem or pathway that their identifiers have in BiGG, VMH, KEGG or MetaCyc, so a group may be only a fragment of its pathway.

1. ATP:pantothenate 4'-phosphotransferase, EC 2.7.1.33
   ATP + PAN ⇌ 4-phosphopantothenate + ADP  (cytosol_0)
   Genes: TBepi3475_CDS_1174

2. phosphopantothenate-cysteine ligase, EC 6.3.2.5
   L-Cysteine + 4-phosphopantothenate + CTP → PPi + (R)-4'-Phosphopantothenoyl-L-cysteine + CMP  (cytosol_0)
   Genes: TBepi3475_CDS_1378

3. N-[(R)-4'-Phosphopantothenoyl]-L-cysteine carboxy-lyase, EC 4.1.1.36
   H+ + (R)-4'-Phosphopantothenoyl-L-cysteine → CO2 + Phosphopantetheine  (cytosol_0)
   Genes: TBepi3475_CDS_1378 and TBepi3475_CDS_1378

4. ATP:pantetheine-4'-phosphate adenylyltransferase, EC 2.7.7.3
   ATP + Phosphopantetheine ⇌ Dephospho-CoA + PPi  (cytosol_0)
   Genes: TBepi3475_CDS_1025

5. ATP:dephospho-CoA 3'-phosphotransferase, EC 2.7.1.24
   Dephospho-CoA + ATP → CoA + ADP  (cytosol_0)
   Genes: TBepi3475_CDS_1152

6. 4 Phosphopantothenate L cysteine ligase, EC 6.3.2.5
   ATP + L-Cysteine + 4-phosphopantothenate → AMP + PPi + (R)-4'-Phosphopantothenoyl-L-cysteine  (cytosol_0)
   Genes: TBepi3475_CDS_1378

7. 2,3-Dihydroxy-3-methylbutanoate:NADP+ oxidoreductase (isomerizing), EC 1.1.1.86
   H+ + ALCTT + NADPH ⇌ NADP + 2,3-Dihydroxy-isovalerate  (cytosol_0)
   Genes: TBepi3475_CDS_1856

8. 2,3-Dihydroxy-3-methylbutanoate hydro-lyase, EC 4.2.1.9
   2,3-Dihydroxy-isovalerate → 3-Methyl-2-oxobutanoate + H2O  (cytosol_0)
   Genes: TBepi3475_CDS_1507 or TBepi3475_CDS_1859

9. 5,10-Methylenetetrahydrofolate:3-methyl-2-oxobutanoate, EC 2.1.2.11
   3-Methyl-2-oxobutanoate + H2O + 5-10-Methylenetetrahydrofolate ⇌ 2-Dehydropantoate + Tetrahydrofolate  (cytosol_0)
   Genes: TBepi3475_CDS_1347

10. Pantoate NADP 2 oxidoreductase, EC 1.1.1.169
   NADP + Pantoate ⇌ H+ + 2-Dehydropantoate + NADPH  (cytosol_0)
   Genes: TBepi3475_CDS_1856

Subsystem: Pantothenate and CoA biosynthesis